Phenylalanine metabolism in Escherichia coli P0301867 11
Subsystem of AGORA2 Escherichia coli P0301867 11, a genome-scale metabolic model of Escherichia coli P0301867 11, version 2.01. It holds 27 reactions and 31 genes.

reaction | equation | compartment | EC | gene rule | PMID
3-hydroxycinnamate hydroxylase | 3-hydroxycinnamic acid + H+ + NADH + O2 => 2,3-dihydroxicinnamic acid + H2O + NAD+ | cytosol | 1.14.13.- | ECP030186711_RS02375 | -
3-(3-hydroxy-phenyl)propionate hydroxylase | 3-(3-hydroxy-phenyl)propionate + H+ + NADH + O2 => 3-(2,3-Dihydroxyphenyl)propanoate + H2O + NAD+ | cytosol | 1.14.13.- | ECP030186711_RS02375 | -
Cinnamate dioxygenase | trans-Cinnamate + H+ + NADH + O2 => cis-3-(3-carboxyethenyl)-3,5-cyclohexadiene-1,2-diol + NAD+ | cytosol | 1.14.12.19, 1.14.12.- | ECP030186711_RS14045 or ECP030186711_RS14050 | -
2,3-dihydroxycinnamate dehydrogenase | cis-3-(3-carboxyethenyl)-3,5-cyclohexadiene-1,2-diol + NAD+ => 2,3-dihydroxicinnamic acid + H+ + NADH | cytosol | 1.3.1.87 | ECP030186711_RS14060 | -
3-deoxy-D-arabino-heptulosonate 7-phosphate synthetase | D-Erythrose 4-phosphate + H2O + Phosphoenolpyruvate => 2-Dehydro-3-deoxy-D-arabino-heptonate 7-phosphate + phosphate | cytosol | 4.1.2.15 | unknown gene and (ECP030186711_RS14400 or ECP030186711_RS09765 or ECP030186711_RS04720) and unknown gene | -
3-dehydroquinate synthase | 2-Dehydro-3-deoxy-D-arabino-heptonate 7-phosphate => 3-Dehydroquinate + phosphate | cytosol | 4.2.3.4 | ECP030186711_RS18975 | -
3-dehydroquinate dehydratase, irreversible | 3-Dehydroquinate => 3-Dehydroshikimate + H2O | cytosol | 4.2.1.10 | ECP030186711_RS09700 | -
shikimate dehydrogenase | 3-Dehydroshikimate + H+ + NADPH <=> NADP+ + Shikimate | cytosol | 1.1.1.25 | ECP030186711_RS18425 or ECP030186711_RS09695 | -
shikimate kinase | ATP + Shikimate => ADP + H+ + Shikimate 5-phosphate | cytosol | 2.7.1.71 | 1116072.3.3772_1.peg | -
3-phosphoshikimate 1-carboxyvinyltransferase | Phosphoenolpyruvate + Shikimate 5-phosphate <=> 5-O-(1-Carboxyvinyl)-3-phosphoshikimate + phosphate | cytosol | 2.5.1.19 | 1116072.3.1103_6.peg | -
chorismate synthase | 5-O-(1-Carboxyvinyl)-3-phosphoshikimate => chorismate + phosphate | cytosol | 4.2.3.5 | 1116072.3.2597_9.peg | -
chorismate mutase | chorismate => Prephenate | cytosol | 5.4.99.5 | 1116072.3.2842_10_13.peg or 1116072.3.2843_10_23.peg | -
L-arogenate:2-oxoglutarate aminotransferase | L-Arogenate + Oxaloacetate <=> L-aspartate + Prephenate | cytosol | 2.6.1.57 | 1116072.3.1123_21.peg or 1116072.3.2262_20.peg or 1116072.3.4559_16.peg or 1116072.3.5031_21.peg | -
prephenate dehydratase | H+ + Prephenate => CO2 + H2O + keto-phenylpyruvate | cytosol | 4.2.1.51 | 1116072.3.2842_10_13.peg | -
Phenylalanine Transaminase | 2-Oxoglutarate + L-phenylalanine <=> L-glutamate + keto-phenylpyruvate | cytosol | 2.6.1.1, 2.6.1.42, 2.6.1.5, 2.6.1.57, 2.6.1.58, 2.6.1.9 | 1116072.3.1123_21.peg or 1116072.3.2262_20.peg or 1116072.3.4559_16.peg or 1116072.3.5031_21.peg | -
Phenylpyruvate:Oxygen Oxidoreductase (Hydroxylating, Decarboxylating) | O2 + keto-phenylpyruvate => 2-Hydroxyphenylacetate + CO2 | cytosol | 1.13.11.27 | ECP030186711_RS23805 | -
2-hydroxy-6-ketonona-2,4-dienedioic acid hydrolase | H2O + 2-Hydroxy-6-oxonona-2,4-diene-1,9-dioate => H+ + 2-Oxopent-4-enoate + Succinate | cytosol | 3.7.1.- | ECP030186711_RS16835 or ECP030186711_RS02390 | -
2-oxopent-4-enoate hydratase | H2O + 2-Oxopent-4-enoate => 4-Hydroxy-2-oxopentanoate | cytosol | 4.2.1.80 | ECP030186711_RS16830 or ECP030186711_RS02395 | -
4-hydroxy-2-oxopentanoate aldolase | 4-Hydroxy-2-oxopentanoate => Acetaldehyde + Pyruvate | cytosol | 4.1.3.39 | ECP030186711_RS02405 or ECP030186711_RS16820 | -
2-hydroxy-6-ketononotrienedioate hydrolase | H2O + 2-hydroxy-6-ketononatrienedioate => Fumarate + H+ + 2-Oxopent-4-enoate | cytosol | 3.7.1.14 | ECP030186711_RS02390 or ECP030186711_RS16835 | -
Melilotate 3-monooxygenase | H+ + Melilotate + NADH + O2 => 3-(2,3-Dihydroxyphenyl)propanoate + H2O + NAD+ | cytosol | 1.14.13.4 | ECP030186711_RS02375 | -
Phenylpropanoate Dioxygenase | H+ + NADH + O2 + Phenylpropanoate => cis-3-(3-carboxyethyl)-3,5-cyclohexadiene-1,2-diol + NAD+ | cytosol | 1.14.12.19 | ECP030186711_RS14045 or ECP030186711_RS14050 or (ECP030186711_RS14065 and ECP030186711_RS14055) | -
2,3-dihydroxyphenylpropionate dehydrogenase | cis-3-(3-carboxyethyl)-3,5-cyclohexadiene-1,2-diol + NAD+ => 3-(2,3-Dihydroxyphenyl)propanoate + H+ + NADH | cytosol | 1.3.1.87 | ECP030186711_RS14060 | -
Phenylacetaldehyde:NAD+ Oxidoreductase Phenylalanine Metabolism Styrene Degradation | H2O + NAD+ + phenylacetaldehyde => 2 H+ + NADH + phenylacetate | cytosol | 1.2.1.5 | ECP030186711_RS08070 | -
Phenylacetate Coenzyme A Ligase | ATP + CoA + phenylacetate => AMP + phenylacetyl-CoA(4-) + Diphosphate | cytosol | 6.2.1.30 | ECP030186711_RS08135 | -
predicted multicomponent oxygenase/reductase subunit for phenylacetic acid degradation | H2O + O2 + phenylacetyl-CoA(4-) => cis-dihydrodiol derivative of phenylacetyl-CoA | cytosol | 1.14.13.149 | - | -
Beta-ketoadipyl-CoA thiolase | CoA + cis-dihydrodiol derivative of phenylacetyl-CoA + H2O => Acetyl-CoA + 3-hydroxyadipyl-CoA | cytosol | 2.3.1.16 | - | -

Genes: ECP030186711_RS02375, 1116072.3.2842_10_13.peg, 1116072.3.2843_10_23.peg, 1116072.3.2597_9.peg, ECP030186711_RS14045, ECP030186711_RS14050, ECP030186711_RS14400, ECP030186711_RS09765, ECP030186711_RS04720, ECP030186711_RS14060, ECP030186711_RS18975, ECP030186711_RS09700, ECP030186711_RS16835, ECP030186711_RS02390, ECP030186711_RS02405, ECP030186711_RS16820, 1116072.3.1123_21.peg, 1116072.3.2262_20.peg, 1116072.3.4559_16.peg, 1116072.3.5031_21.peg, ECP030186711_RS16830, ECP030186711_RS02395, ECP030186711_RS08135, ECP030186711_RS23805, ECP030186711_RS14065, ECP030186711_RS14055, 1116072.3.1103_6.peg, ECP030186711_RS18425, ECP030186711_RS09695, 1116072.3.3772_1.peg, ECP030186711_RS08070